Cardiolipin Biosynthesis CL(i-12:0/15:0/22:0/i-24:0) (SMP0679521)

Organism: Rattus norvegicus
Category: Metabolite Pathway / Metabolic
Propagated by homology from SMP0232437

Description:
Cardiolipin (CL) is an important component of the inner mitochondrial membrane where it constitutes about 20% of the total lipid composition. It is essential for the optimal function of numerous enzymes that are involved in mitochondrial energy metabolism (Wikipedia). Cardiolipin biosynthesis occurs mainly in the mitochondria, but there also exists an alternative synthesis route for CDP-diacylglycerol that takes place in the endoplasmic reticulum. This second route may supplement this pathway. All membrane-localized enzymes are coloured dark green in the image. First, dihydroxyacetone phosphate (or glycerone phosphate) from glycolysis is used by the cytosolic enzyme glycerol-3-phosphate dehydrogenase [NAD(+)] to synthesize sn-glycerol 3-phosphate. Second, the mitochondrial outer membrane enzyme glycerol-3-phosphate acyltransferase esterifies an acyl-group to the sn-1 position of sn-glycerol 3-phosphate to form 1-acyl-sn-glycerol 3-phosphate (lysophosphatidic acid or LPA). Third, the enzyme 1-acyl-sn-glycerol-3-phosphate acyltransferase converts LPA into phosphatidic acid (PA or 1,2-diacyl-sn-glycerol 3-phosphate) by esterifying an acyl-group to the sn-2 position of the glycerol backbone. PA is then transferred to the inner mitochondrial membrane to continue cardiolipin synthesis. Fourth, magnesium-dependent phosphatidate cytidylyltransferase catalyzes the conversion of PA into CDP-diacylglycerol. Fifth, CDP-diacylglycerol--glycerol-3-phosphate 3-phosphatidyltransferase synthesizes phosphatidylglycerophosphate (PGP). Sixth, phosphatidylglycerophosphatase and protein-tyrosine phosphatase dephosphorylates PGP to form phosphatidylglycerol (PG). Last, cardiolipin synthase catalyzes the synthesis of cardiolipin by transferring a phosphatidyl group from a second CDP-diacylglycerol to PG. It requires a divalent metal cation cofactor.

References:
PMID 15057822, PMID 22673903, PMID 15489334, PMID 15632090